A KEGG organism pathway
Organism: Serratia sp. FS14 (Prokaryotes > Bacteria > Enterobacteria > Serratia)
Genes are placed on KEGG's reference pathway by orthology. The organism may not use every step.

Reactions:
  L-Tryptophan => L-Formylkynurenine. L-Tryptophan + Oxygen <=> L-Formylkynurenine (R00678, EC 1.13.11.11). Catalysed by tryptophan 2,3-dioxygenase: L085_13690.
  3-Hydroxyanthranilate => Cinnavalininate. 2 3-Hydroxyanthranilate + 4 Oxygen <=> Cinnavalininate + 2 Superoxide + 2 Hydrogen peroxide + 2 H+ (R02670, EC 1.11.1.21, 1.11.1.6). Catalysed by catalase: L085_11745; catalase-peroxidase: L085_12430.
  Indolepyruvate => Indole-3-acetaldehyde. Indolepyruvate <=> Indole-3-acetaldehyde + CO2 (R01974, EC 4.1.1.74). Catalysed by indolepyruvate decarboxylase: L085_11020, L085_12715, L085_13395.
  2-Oxoadipate => Glutaryl-CoA. 2-Oxoadipate + CoA + NAD+ <=> Glutaryl-CoA + CO2 + NADH + H+ (R01933, EC 1.2.1.-). Catalysed by dihydrolipoyl dehydrogenase: L085_03805, L085_07935; 2-oxoglutarate dehydrogenase E2 component (dihydrolipoamide succinyltransferase): L085_22285.
  Crotonoyl-CoA => (S)-3-Hydroxybutanoyl-CoA. (S)-3-Hydroxybutanoyl-CoA <=> Crotonoyl-CoA + H2O (R03026, EC 4.2.1.17). Catalysed by enoyl-CoA hydratase: L085_13135; 3-hydroxyacyl-CoA dehydrogenase / enoyl-CoA hydratase / 3-hydroxybutyryl-CoA epimerase: fadJ (L085_11255); 3-hydroxyacyl-CoA dehydrogenase / enoyl-CoA hydratase / 3-hydroxybutyryl-CoA epimerase / enoyl-CoA isomerase: fadB (L085_05690).
  (S)-3-Hydroxybutanoyl-CoA => Acetoacetyl-CoA. (S)-3-Hydroxybutanoyl-CoA + NAD+ <=> Acetoacetyl-CoA + NADH + H+ (R01975, EC 1.1.1.35). Catalysed by 3-hydroxyacyl-CoA dehydrogenase / enoyl-CoA hydratase / 3-hydroxybutyryl-CoA epimerase: fadJ; 3-hydroxyacyl-CoA dehydrogenase / enoyl-CoA hydratase / 3-hydroxybutyryl-CoA epimerase / enoyl-CoA isomerase: fadB.
  Acetoacetyl-CoA => Acetyl-CoA. 2 Acetyl-CoA <=> CoA + Acetoacetyl-CoA (R00238, EC 2.3.1.9). Catalysed by acetyl-CoA C-acetyltransferase: L085_01405.

Compounds on the reference map, across all species:
Acetyl-CoA; L-Tryptophan; Anthranilate; 2-Oxoadipate; L-Kynurenine; Indolepyruvate; Acetoacetyl-CoA; Tryptamine; Indole; Glutaryl-CoA; 3-Hydroxyanthranilate; Indole-3-acetaldehyde; 5-Hydroxy-L-tryptophan; Serotonin; Crotonoyl-CoA; Indole-3-acetate; Indole-3-ethanol; N-Acetylserotonin; 7,8-Dihydroxykynurenate; (S)-3-Hydroxybutanoyl-CoA; 7,8-Dihydro-7,8-dihydroxykynurenate; 4-(2-Aminophenyl)-2,4-dioxobutanoate; Melatonin; 4-Hydroxy-2-quinolinecarboxylic acid; 2-Aminophenol; 2-Aminophenoxazin-3-one; N-Acetylisatin; 2-Aminomuconate; N-Acetylindoxyl; Xanthurenic acid; (Indol-3-yl)acetamide; L-Formylkynurenine; 2,3-Dihydroxyindole; Indole-3-acetaldehyde oxime; 3-Indoleacetonitrile; 3-Hydroxy-L-kynurenine; (Indol-3-yl)glycolaldehyde; gamma-Oxalocrotonate; 2-Formylaminobenzaldehyde; Quinolinate; 2-Aminomuconate semialdehyde; 2-Amino-3-carboxymuconate semialdehyde; 5-Hydroxyindoleacetaldehyde; 5-Hydroxyindoleacetate; 3-Hydroxykynurenamine; 4,8-Dihydroxyquinoline; 5-Hydroxykynurenamine; 4,6-Dihydroxyquinoline; Cinnavalininate; 5-(3'-Carboxy-3'-oxopropenyl)-4,6-dihydroxypicolinate; Formyl-N-acetyl-5-methoxykynurenamine; 6-Hydroxymelatonin; 3-Methylindolepyruvate; 4-(2-Amino-3-hydroxyphenyl)-2,4-dioxobutanoate; 5-Hydroxyindolepyruvate; Formyl-5-hydroxykynurenamine; 5-Hydroxy-N-formylkynurenine; 5-Hydroxykynurenine; 4-(2-Amino-5-hydroxyphenyl)-2,4-dioxobutanoate; Formylanthranilate; 5-(2'-Formylethyl)-4,6-dihydroxypicolinate; 5-(2'-Carboxyethyl)-4,6-dihydroxypicolinate; 5-(3'-Carboxy-3'-oxopropyl)-4,6-dihydroxypicolinate; Indoxyl; 5-Methoxytryptamine; 5-Methoxyindoleacetate; 6-Hydroxykynurenate; 8-Methoxykynurenate; 3-Methoxyanthranilate; 5-Hydroxyindoleacetylglycine; 3-Methyldioxyindole; 2-Formaminobenzoylacetate; Glucobrassicin; N-Methylserotonin; N-Methyltryptamine; Skatole; Picolinic acid; Indolylmethylthiohydroximate; Indolylmethyl-desulfoglucosinolate; S-(Indolylmethylthiohydroximoyl)-L-cysteine; N-Hydroxyl-tryptamine; (R)-(Indol-3-yl)lactate; 2-Oxoindole-3-acetate

This pathway is Tryptophan metabolism - Serratia sp. FS14.
KEGG pathway serf00380
Class: Metabolism > Amino acid metabolism

Related pathways:
  Glycolysis / Gluconeogenesis; Benzoate degradation; Phenylalanine, tyrosine and tryptophan biosynthesis; Aminobenzoate degradation; Nicotinate and nicotinamide metabolism
